One subsystem of AGORA2 Streptococcus pneumoniae GA04175, a genome-scale metabolic model of Streptococcus pneumoniae GA04175, version 2.01: 9 reactions and 8 genes.

1. acyl-carrier protein synthase, EC 2.7.8.7
   apoprotein + CoA → acyl carrier protein + H+ + adenosine 3,5-bismonophosphate(4-)  (cytosol)
   Genes: CN65_RS11305

2. 2 dehydropantoate 2 reductase, EC 1.1.1.169
   2-Dehydropantoate + H+ + NADPH ⇌ NADP+ + (R)-Pantoate  (cytosol)
   Genes: CN65_RS05420

3. Pantothenate Kinase, EC 2.7.1.33
   ATP + (R)-Pantothenate → D-4-Phosphopantothenate + ADP + H+  (cytosol)
   Genes: 760745.3.826_7.peg

4. Phosphopantothenate-Cysteine Ligase, EC 6.3.2.-, 6.3.2.5
   D-4-Phosphopantothenate + ATP + L-cysteine → N-((R)-4-Phosphopantothenoyl)-L-cysteine + AMP + H+ + Diphosphate  (cytosol)
   Genes: CN65_RS09000

5. Phosphopantothenoylcysteine Decarboxylase, EC 4.1.1.36
   N-((R)-4-Phosphopantothenoyl)-L-cysteine + H+ → CO2 + Pantetheine 4-phosphate  (cytosol)
   Genes: 760745.3.1200.peg

6. Phosphopantetheine Adenylyltransferase (Ec 2.7.7.3)
   ATP + H+ + Pantetheine 4-phosphate → Dephospho-CoA + Diphosphate  (cytosol)
   Genes: 760745.3.1955_15.peg

7. Dephospho Coenzyme A Kinase, EC 2.7.1.24
   ATP + Dephospho-CoA → ADP + CoA + H+  (cytosol)
   Genes: 760745.3.964_12.peg

8. ATP:Pantothenate 4-Phosphotransferase, EC 2.7.1.33
   ATP + pantetheine ⇌ ADP + H+ + Pantetheine 4-phosphate  (cytosol)
   Genes: 760745.3.826_7.peg

9. (R)-4-Phosphopantothenate:L-Cysteine Ligase Ec:6.3.2.5
   D-4-Phosphopantothenate + CTP + L-cysteine → N-((R)-4-Phosphopantothenoyl)-L-cysteine + CMP + H+ + Diphosphate  (cytosol)
   Genes: 760745.3.1199.peg

Subsystem: CoA synthesis